De Novo Triacylglycerol Biosynthesis TG(16:0/16:0/18:1(11Z)) (SMP0085729, PW086748)

Organism: Caenorhabditis elegans
Category: Metabolic

Description
A triglyceride (TG, triacylglycerol, TAG, or triacylglyceride) is an ester derived from glycerol and three fatty acids. Triglycerides are the main constituents of body fat in humans and other animals, as well as vegetable fat (Wikipedia). De novo biosynthesis of triglycerides is also known as the phosphatidic acid pathway. All membrane-localized enzymes are coloured dark green in the image. First, dihydroxyacetone phosphate (or glycerone phosphate) from glycolysis is used by the cytoplasmic enzyme glycerol-3-phosphate dehydrogenase [NAD(+)] to synthesize sn-glycerol 3-phosphate. Second, the mitochondrial outer membrane enzyme glycerol-3-phosphate acyltransferase esterifies an acyl-group to the sn-1 position of sn-glycerol 3-phosphate to form 1-acyl-sn-glycerol 3-phosphate (lysophosphatidic acid or LPA). The next three steps are localized to the endoplasmic reticulum membrane. The enzyme 1-acyl-sn-glycerol-3-phosphate acyltransferase converts LPA into phosphatidic acid (1,2-diacyl-sn-glycerol 3-phosphate) by esterifying an acyl-group to the sn-2 position of the glycerol backbone. Next, phosphatidate phosphatase catalyzes the conversion of phosphatidic acid into diacylglycerol. Last, the enzyme diacylglycerol O-acyltransferase synthesizes triacylglycerol from diacylglycerol and a fatty acyl-CoA.

Reactions
1. NADH + Dihydroxyacetone phosphate + Hydrogen Ion => NAD + Glycerol 3-phosphate; enzyme: Glycerol-3-phosphate dehydrogenase [NAD(+)], cytoplasmic (gpdh-2)
2. Palmityl-CoA + Glycerol 3-phosphate => Coenzyme A + LPA(16:0/0:0); enzyme: Probable glycerol-3-phosphate acyltransferase, mitochondrial (acl-6)
3. Transport: LPA(16:0/0:0) [Mitochondrial Outer Membrane] => LPA(16:0/0:0) [Endoplasmic Reticulum Membrane]
4. Palmityl-CoA + LPA(16:0/0:0) => Coenzyme A + PA(16:0/16:0); enzyme: Putative 1-acyl-sn-glycerol-3-phosphate acyltransferase acl-1 (acl-1)
5. Water + PA(16:0/16:0) => DG(16:0/16:0/0:0) + Phosphate; enzyme: LiPIN (Mammalian lipodystrophy associated) homolog (lpin-1)
6. DG(16:0/16:0/0:0) + cis-Vaccenoyl-CoA => TG(16:0/16:0/18:1(11Z))[iso3] + Coenzyme A; enzyme: O-acyltransferase (mboa-2)

Linked pathways
Glycolysis via Dihydroxyacetone phosphate

Proteins
Probable glycerol-3-phosphate dehydrogenase 2 (gpdh-2, P34517); O-acyltransferase (mboa-2, Q9NCE1); LiPIN (Mammalian lipodystrophy associated) homolog (lpin-1, Q9XXT5); Putative 1-acyl-sn-glycerol-3-phosphate acyltransferase acl-1 (acl-1, Q93841); Probable glycerol-3-phosphate acyltransferase, mitochondrial (acl-6, Q22949)

Metabolites
Coenzyme A; DG(16:0/16:0/0:0); Dihydroxyacetone phosphate; Glycerol 3-phosphate; Hydrogen Ion; LPA(16:0/0:0); NAD; NADH; PA(16:0/16:0); Palmityl-CoA; Phosphate; TG(16:0/16:0/18:1(11Z))[iso3]; Water; cis-Vaccenoyl-CoA